One subsystem of 1009464.3 (emmamglass/PATHGENN), a genome-scale metabolic model of Gardnerella vaginalis HMP9231: 3 reactions and 5 genes.
The model file names no subsystems; reactions are grouped by the subsystem or pathway that their identifiers have in BiGG, VMH, KEGG or MetaCyc, so a group may be only a fragment of its pathway.
Gene identifiers with a prefix, such as ndk:I601_2734, appear to be sequence matches in KEGG and can belong to other species.

reaction | equation | compartment | EC | gene rule | PMID
UDP-N-acetylmuramate:L-alanine ligase (ADP-forming) | ATP + L-Alanine + UDP-MurNAc => ADP + Phosphate + H+ + UDP-N-acetylmuramoyl-L-alanine | cytosol | 6.3.2.8 | ndk:I601_2734 or gvg:HMPREF0421_20475 | -
UDP-N-acetylmuramoyl-L-alanine:D-glutamate ligase(ADP-forming) | UDP-N-acetylmuramoyl-L-alanine + D-Glutamate + ATP => UDP-N-acetylmuramoyl-L-alanyl-D-glutamate + ADP + Phosphate + H+ | cytosol | 6.3.2.9 | gvh:HMPREF9231_1085 or teh:GKE56_06805 | -
Glutamate Racemase | L-Glutamate <=> D-Glutamate | cytosol | 5.1.1.3 | gvg:HMPREF0421_20490 | -

Subsystem: D-Glutamine and D-glutamate metabolism